12842 (SBRG/Pseudomonas_putida_GEMs): Tryptophan metabolism
Organism: an organism or community that the file does not name
4 reactions and 6 genes.
The model file names no subsystems; reactions are grouped by the subsystem or pathway that their identifiers have in BiGG, VMH, KEGG or MetaCyc, so a group may be only a fragment of its pathway.

- H+ + L-Tryptophan → CO2 + Tryptamine cytosol in the cytosol. L Tryptophan decarboxy lyase (EC 4.1.1.28), encoded by PP_2552.
- H2O + O2 + Tryptamine cytosol → Hydrogen peroxide + Indole 3 acetaldehyde + Ammonium in the cytosol. Tryptamineoxygen oxidoreductase deaminating flavin containing (EC 1.4.3.4), encoded by PP_4983.
- H2O + Indole 3 acetaldehyde + Nicotinamide adenine dinucleotide → 2 H+ + Indole 3 acetate + Nicotinamide adenine dinucleotide - reduced in the cytosol. aldehyde dehydrogenase indole 3 acetaldehyde NAD (EC 1.2.1.3), encoded by PP_0545 or PP_2694.
- 5-hydroxytryptophol + Nicotinamide adenine dinucleotide → 5-Hydroxyindoleacetaldehyde + H+ + Nicotinamide adenine dinucleotide - reduced in the cytosol. RE1711 (EC 1.1.1.1), encoded by 31800_02936 or 31800_03816.